Sulfur metabolism in Clostridium sp. SY8519
Subsystem of AGORA 1.03 Clostridium sp. SY8519, a genome-scale metabolic model of Clostridium sp. SY8519. It holds 3 reactions and 9 genes.

reaction | equation | compartment | EC | gene rule | PMID
AMPSO3OX: AMP,sulfite:(FAD) oxidoreductase | AMP + FAD + 2 H+ + Sulfite <=> 5-adenylyl sulfate(2-) + FADH2 | cytosol | - | 1042156.7.peg.1602 and (1042156.7.peg.1601 or 1042156.7.peg.137) | -
SADT2: Sulfate adenyltransferase | ATP + GTP + H2O + sulfate => 5-adenylyl sulfate(2-) + GDP + phosphate + Diphosphate | cytosol | 2.7.7.4 | (1042156.7.peg.1603 and 1042156.7.peg.1604) or (1042156.7.peg.1864 and 1042156.7.peg.206) | -
TRDRr: Thioredoxin reductase (EC 1.8.1.9) | H+ + NADPH + Oxidized thioredoxin <=> NADP+ + Reduced thioredoxin | cytosol | - | 1042156.7.peg.1266 or 1042156.7.peg.1612 | -

Genes: 1042156.7.peg.1602, 1042156.7.peg.1601, 1042156.7.peg.137, 1042156.7.peg.1603, 1042156.7.peg.1604, 1042156.7.peg.1864, 1042156.7.peg.206, 1042156.7.peg.1266, 1042156.7.peg.1612